A KEGG organism pathway
Organism: Klebsiella pneumoniae 32192 (Prokaryotes > Bacteria > Enterobacteria > Klebsiella)
The steps and any description are KEGG's general ones. This genome's genes are matched to them by orthology.

[Genes]
  KU54_008620: UDP-glucose lipid carrier transferase [K03606; EC 2.7.8.31]
  KU54_025870: UDP-phosphate N-acetylglucosaminyl 1-phosphate transferase [K02851; EC 2.7.8.33, 2.7.8.35]
  KU54_025925: UDP-N-acetyl-D-mannosaminuronic acid transferase [K02852; EC 2.4.1.180]
  KU54_025915: 4-alpha-L-fucosyltransferase [K12582; EC 2.4.1.325]
  KU54_024765: N-glycosyltransferase [K11936; EC 2.4.1.-]
  KU54_024770: ABC transporter substrate-binding protein [K11937]
  cysE (KU54_000815): serine acetyltransferase [K00640; EC 2.3.1.30]

The pathway described above: Exopolysaccharide biosynthesis - Klebsiella pneumoniae 32192
KEGG pathway kpne00543
Class: Metabolism > Glycan biosynthesis and metabolism
